Fructose and mannose metabolism in Cellulophaga baltica 18
Subsystem of KBase model GCF_000468615.2, a genome-scale metabolic model of Cellulophaga baltica 18. It holds 8 reactions and 9 genes.
The model file names no subsystems; reactions are grouped by the subsystem or pathway that their identifiers have in BiGG, VMH, KEGG or MetaCyc, so a group may be only a fragment of its pathway.

1. ATP:D-fructose-1-phosphate 6-phosphotransferase, EC 2.7.1.56
   ATP + D-fructose-1-phosphate ⇌ ADP + H+ + D-fructose-1,6-bisphosphate  (cytosol)
   Genes: M666_RS11830
   KEGG R02071

2. D-Fructose 1-phosphate D-glyceraldehyde-3-phosphate-lyase, EC 4.1.2.13
   D-fructose-1-phosphate ⇌ Glycerone-phosphate + D-Glyceraldehyde  (cytosol)
   Genes: fbaA
   KEGG R02568

3. GDP-L-fucose:NADP+ 4-oxidoreductase (3,5-epimerizing), EC 1.1.1.271
   NADP + GDP-L-fucose ⇌ NADPH + H+ + GDP-4-dehydro-D-rhamnose  (cytosol)
   Genes: M666_RS03415
   KEGG R05692

4. D-Glucitol:NAD+ 2-oxidoreductase, EC 1.1.1.124, 1.1.1.138, 1.1.1.14
   NAD + Sorbitol ⇌ NADH + H+ + D-Fructose  (cytosol)
   Genes: M666_RS09815
   KEGG R00875

5. D-Mannitol:NAD+ 2-oxidoreductase, EC 1.1.1.11, 1.1.1.124, 1.1.1.138
   NAD + D-Mannitol ⇌ NADH + H+ + D-Fructose  (cytosol)
   Genes: M666_RS10185 and M666_RS10175
   KEGG R00868

6. D-Mannose 6-phosphate 1,6-phosphomutase, EC 5.4.2.8
   D-mannose-6-phosphate ⇌ D-Mannose1-phosphate  (cytosol)
   Genes: glmM
   KEGG R01818

7. GDP:D-mannose-1-phosphate guanylyltransferase, EC 2.7.7.22
   GDP + D-Mannose1-phosphate ⇌ Phosphate + GDP-mannose  (cytosol)
   Genes: M666_RS01645
   KEGG R00883

8. GDP-mannose 4,6-hydro-lyase (GDP-4-dehydro-6-deoxy-D-mannose-forming), EC 4.2.1.47
   GDP-mannose → H2O + GDP-4-dehydro-D-rhamnose  (cytosol)
   Genes: gmd
   KEGG R00888

Genes: gmd, M666_RS11830, fbaA, M666_RS01645, M666_RS03415, M666_RS09815, M666_RS10185, M666_RS10175, glmM